Cardiolipin Biosynthesis CL(i-15:0/19:0/24:0/25:0) (SMP0328320)

Organism: Mus musculus
Category: Metabolite Pathway / Metabolic

Summary
Cardiolipin (CL) is an important component of the inner mitochondrial membrane where it constitutes about 20% of the total lipid composition. It is essential for the optimal function of numerous enzymes that are involved in mitochondrial energy metabolism (Wikipedia). Cardiolipin biosynthesis occurs mainly in the mitochondria, but there also exists an alternative synthesis route for CDP-diacylglycerol that takes place in the endoplasmic reticulum. This second route may supplement this pathway. All membrane-localized enzymes are coloured dark green in the image. First, dihydroxyacetone phosphate (or glycerone phosphate) from glycolysis is used by the cytosolic enzyme glycerol-3-phosphate dehydrogenase [NAD(+)] to synthesize sn-glycerol 3-phosphate. Second, the mitochondrial outer membrane enzyme glycerol-3-phosphate acyltransferase esterifies an acyl-group to the sn-1 position of sn-glycerol 3-phosphate to form 1-acyl-sn-glycerol 3-phosphate (lysophosphatidic acid or LPA). Third, the enzyme 1-acyl-sn-glycerol-3-phosphate acyltransferase converts LPA into phosphatidic acid (PA or 1,2-diacyl-sn-glycerol 3-phosphate) by esterifying an acyl-group to the sn-2 position of the glycerol backbone. PA is then transferred to the inner mitochondrial membrane to continue cardiolipin synthesis. Fourth, magnesium-dependent phosphatidate cytidylyltransferase catalyzes the conversion of PA into CDP-diacylglycerol. Fifth, CDP-diacylglycerol--glycerol-3-phosphate 3-phosphatidyltransferase synthesizes phosphatidylglycerophosphate (PGP). Sixth, phosphatidylglycerophosphatase and protein-tyrosine phosphatase dephosphorylates PGP to form phosphatidylglycerol (PG). Last, cardiolipin synthase catalyzes the synthesis of cardiolipin by transferring a phosphatidyl group from a second CDP-diacylglycerol to PG. It requires a divalent metal cation cofactor.

References
PMID 3027100, PMID 3755721, PMID 3015943, PMID 1721057, PMID 16682971, PMID 16141072